Cardiolipin Biosynthesis CL(i-15:0/17:0/20:0/21:0) (PW239404)

Organism: Homo sapiens
Category: Metabolic

Summary
Cardiolipin (CL) is an important component of the inner mitochondrial membrane where it constitutes about 20% of the total lipid composition. It is essential for the optimal function of numerous enzymes that are involved in mitochondrial energy metabolism (Wikipedia). Cardiolipin biosynthesis occurs mainly in the mitochondria, but there also exists an alternative synthesis route for CDP-diacylglycerol that takes place in the endoplasmic reticulum. This second route may supplement this pathway. All membrane-localized enzymes are coloured dark green in the image. First, dihydroxyacetone phosphate (or glycerone phosphate) from glycolysis is used by the cytosolic enzyme glycerol-3-phosphate dehydrogenase [NAD(+)] to synthesize sn-glycerol 3-phosphate. Second, the mitochondrial outer membrane enzyme glycerol-3-phosphate acyltransferase esterifies an acyl-group to the sn-1 position of sn-glycerol 3-phosphate to form 1-acyl-sn-glycerol 3-phosphate (lysophosphatidic acid or LPA). Third, the enzyme 1-acyl-sn-glycerol-3-phosphate acyltransferase converts LPA into phosphatidic acid (PA or 1,2-diacyl-sn-glycerol 3-phosphate) by esterifying an acyl-group to the sn-2 position of the glycerol backbone. PA is then transferred to the inner mitochondrial membrane to continue cardiolipin synthesis. Fourth, magnesium-dependent phosphatidate cytidylyltransferase catalyzes the conversion of PA into CDP-diacylglycerol. Fifth, CDP-diacylglycerol--glycerol-3-phosphate 3-phosphatidyltransferase synthesizes phosphatidylglycerophosphate (PGP). Sixth, phosphatidylglycerophosphatase and protein-tyrosine phosphatase dephosphorylates PGP to form phosphatidylglycerol (PG). Last, cardiolipin synthase catalyzes the synthesis of cardiolipin by transferring a phosphatidyl group from a second CDP-diacylglycerol to PG. It requires a divalent metal cation cofactor.

Reactions among these elements
1. Dihydroxyacetone phosphate + NADH => Glycerol 3-phosphate + NAD; catalysed by Glycerol-3-phosphate dehydrogenase [NAD(+)], cytoplasmic (GPD1)
2. Isopentadecanoyl-CoA + Glycerol 3-phosphate => Coenzyme A + LysoPA(i-15:0/0:0); catalysed by Glycerol-3-phosphate acyltransferase

Proteins
Glycerol-3-phosphate dehydrogenase [NAD(+)], cytoplasmic (GPD1, P21695); 1-Acyl-sn-glycerol-3-phosphate acyltransferase epsilon (AGPAT5, Q9NUQ2); Phosphatidate cytidylyltransferase 2 (CDS2, O95674); CDP-diacylglycerol--glycerol-3-phosphate 3-phosphatidyltransferase, mitochondrial (PGS1, Q32NB8); Phosphatidylglycerophosphatase and protein-tyrosine phosphatase 1 (PTPMT1, Q8WUK0); Cardiolipin synthase (CRLS1, Q9UJA2); Glycerol-3-phosphate acyltransferase

Genes in the diagram
GPAM

Metabolites
Coenzyme A; Cytidine monophosphate; Cytidine triphosphate; Dihydroxyacetone phosphate; Glycerol 3-phosphate; Heptadecanoyl-CoA; Hydrogen Ion; Isopentadecanoyl-CoA; LysoPA(i-15:0/0:0); NAD; NADH; PG(16:0/16:0); Phosphate; Pyrophosphate; Water

References
PMID 16678169, PMID 21173190, PMID 22409430, PMID 16460752